Vitamin B12 metabolism in Homo sapiens
Subsystem of ecModel (SysBioChalmers/EnzymeConstrained_humanModels), a genome-scale metabolic model of Homo sapiens. It holds 15 reactions and 2 genes.

reaction | equation | compartment | EC | gene rule | PMID
HMR_8613 | 2 aquacob(III)alamin + H+ + NADH => 2 cob(II)alamin + 2 H2O + NAD+ | cytosol | - | - | -
arm_HMR_8615: (arm) | ATP + cob(II)alamin + H+ => pmet_HMR_8615 | mitochondria | - | MMAB or ENSG00000151611 | -
HMR_8615No1: (No1) | pmet_HMR_8615 [mitochondria] + 9.3339e-07 prot_Q96EY8 [extracellular] => cob(I)alamin [mitochondria] + triphosphate [mitochondria] | several | - | MMAB | -
arm_HMR_8616: (arm) | ATP + cob(I)alamin + H+ => pmet_HMR_8616 | mitochondria | - | MMAB or ENSG00000151611 | -
HMR_8616No1: (No1) | 9.3339e-07 prot_Q96EY8 [extracellular] + pmet_HMR_8616 [mitochondria] => cobamide-coenzyme [mitochondria] + triphosphate [mitochondria] | several | - | MMAB | -
arm_HMR_8616_REV: (reversible) (arm) | cobamide-coenzyme + triphosphate => pmet_HMR_8616_REV | mitochondria | - | MMAB or ENSG00000151611 | -
HMR_8616_REVNo1: (reversible) (No1) | 9.3339e-07 prot_Q96EY8 [extracellular] + pmet_HMR_8616_REV [mitochondria] => ATP [mitochondria] + cob(I)alamin [mitochondria] + H+ [mitochondria] | several | - | MMAB | -
CBLATmNo1: Cob(I)Alamin Adenosyltransferase, Mitochondrial (No1) | ATP [mitochondria] + cob(I)alamin [mitochondria] + H+ [mitochondria] + 2.1368e-06 prot_Q8IVH4 [extracellular] => cobamide-coenzyme [mitochondria] + triphosphate [mitochondria] | several | - | ENSG00000151611 | -
CBLATm_REVNo1: Cob(I)Alamin Adenosyltransferase, Mitochondrial (reversible) (No1) | cobamide-coenzyme [mitochondria] + triphosphate [mitochondria] + 2.1204e-06 prot_Q8IVH4 [extracellular] => ATP [mitochondria] + cob(I)alamin [mitochondria] + H+ [mitochondria] | several | - | ENSG00000151611 | -
arm_HMR_8615_REV: (reversible) (arm) | cob(I)alamin + triphosphate => pmet_HMR_8615_REV | mitochondria | - | MMAB or ENSG00000151611 | -
HMR_8615_REVNo1: (reversible) (No1) | 9.3339e-07 prot_Q96EY8 [extracellular] + pmet_HMR_8615_REV [mitochondria] => ATP [mitochondria] + cob(II)alamin [mitochondria] + H+ [mitochondria] | several | - | MMAB | -
HMR_8615_REVNo2: (reversible) (No2) | 2.1204e-06 prot_Q8IVH4 [extracellular] + pmet_HMR_8615_REV [mitochondria] => ATP [mitochondria] + cob(II)alamin [mitochondria] + H+ [mitochondria] | several | - | ENSG00000151611 | -
HMR_8616_REVNo2: (reversible) (No2) | 2.1204e-06 prot_Q8IVH4 [extracellular] + pmet_HMR_8616_REV [mitochondria] => ATP [mitochondria] + cob(I)alamin [mitochondria] + H+ [mitochondria] | several | - | ENSG00000151611 | -
HMR_8616No2: (No2) | 2.1368e-06 prot_Q8IVH4 [extracellular] + pmet_HMR_8616 [mitochondria] => cobamide-coenzyme [mitochondria] + triphosphate [mitochondria] | several | - | ENSG00000151611 | -
HMR_8615No2: (No2) | pmet_HMR_8615 [mitochondria] + 2.1368e-06 prot_Q8IVH4 [extracellular] => cob(I)alamin [mitochondria] + triphosphate [mitochondria] | several | - | ENSG00000151611 | -

Genes: MMAB, ENSG00000151611